Other glycan degradation - Bacillus sp. X1(2014)
KEGG pathway gst00511
Organism: Bacillus sp. X1(2014) (Prokaryotes > Bacteria > Bacilli > Bacillus)
Genes are placed on KEGG's reference pathway by orthology. The organism may not use every step.
Class: Metabolism > Glycan biosynthesis and metabolism

Genes
  HW35_12380: beta-galactosidase [K01190; EC 3.2.1.23]
